# Cardiolipin Biosynthesis CL(8:0/13:0/a-13:0/i-22:0) (SMP0671024)

Organism: Rattus norvegicus
Category: Metabolite Pathway / Metabolic
Propagated by homology from SMP0228679

## Summary
Cardiolipin (CL) is an important component of the inner mitochondrial membrane where it constitutes about 20% of the total lipid composition. It is essential for the optimal function of numerous enzymes that are involved in mitochondrial energy metabolism (Wikipedia). Cardiolipin biosynthesis occurs mainly in the mitochondria, but there also exists an alternative synthesis route for CDP-diacylglycerol that takes place in the endoplasmic reticulum. This second route may supplement this pathway. All membrane-localized enzymes are coloured dark green in the image. First, dihydroxyacetone phosphate (or glycerone phosphate) from glycolysis is used by the cytosolic enzyme glycerol-3-phosphate dehydrogenase [NAD(+)] to synthesize sn-glycerol 3-phosphate. Second, the mitochondrial outer membrane enzyme glycerol-3-phosphate acyltransferase esterifies an acyl-group to the sn-1 position of sn-glycerol 3-phosphate to form 1-acyl-sn-glycerol 3-phosphate (lysophosphatidic acid or LPA). Third, the enzyme 1-acyl-sn-glycerol-3-phosphate acyltransferase converts LPA into phosphatidic acid (PA or 1,2-diacyl-sn-glycerol 3-phosphate) by esterifying an acyl-group to the sn-2 position of the glycerol backbone. PA is then transferred to the inner mitochondrial membrane to continue cardiolipin synthesis. Fourth, magnesium-dependent phosphatidate cytidylyltransferase catalyzes the conversion of PA into CDP-diacylglycerol. Fifth, CDP-diacylglycerol--glycerol-3-phosphate 3-phosphatidyltransferase synthesizes phosphatidylglycerophosphate (PGP). Sixth, phosphatidylglycerophosphatase and protein-tyrosine phosphatase dephosphorylates PGP to form phosphatidylglycerol (PG). Last, cardiolipin synthase catalyzes the synthesis of cardiolipin by transferring a phosphatidyl group from a second CDP-diacylglycerol to PG. It requires a divalent metal cation cofactor.

## References
PMID 15057822, PMID 22673903, PMID 15489334, PMID 15632090